SRR9206254.asm1 (Gibbons-Lab/2021_microbiome_course_data): Pyrimidine metabolism
Organism: an organism or community that the file does not name
21 reactions and 11 genes.
The model file names no subsystems; reactions are grouped by the subsystem or pathway that their identifiers have in BiGG, VMH, KEGG or MetaCyc, so a group may be only a fragment of its pathway.

1. DATP:uridine 5'-phosphotransferase, EC 2.7.1.48
   DATP + Uridine -> DADP + H+ + UMP  (cytosol)
   Genes: k141_645_30

2. DCMP deaminase, EC 3.5.4.12
   DCMP + H2O + H+ -> DUMP + Ammonium  (cytosol)
   Genes: k141_687_59 or k141_728_2 or k141_920_10

3. DGTP:uridine 5'-phosphotransferase, EC 2.7.1.48
   DGTP + Uridine -> DGDP + H+ + UMP  (cytosol)
   Genes: k141_645_30

4. Dihydropyrimidinase, EC 3.5.2.2
   5,6-dihydrouracil + H2O -> N-Carbamoyl-beta-alanine + H+  (cytosol)
   Genes: k141_121_3 or k141_128_73

5. Beta-ureidopropionase, EC 3.5.1.6
   N-Carbamoyl-beta-alanine + H2O + 2 H+ -> Beta-Alanine + CO2 + Ammonium  (cytosol)
   Genes: k141_361_11

6. DTTP:uridine 5'-phosphotransferase, EC 2.7.1.48
   DTTP + Uridine -> DTDP + H+ + UMP  (cytosol)
   Genes: k141_645_30

7. Pyrimidine-nucleoside phosphorylase (cytosine), EC 2.4.2.2
   Cytosine + Alpha-D-Ribose 1-phosphate <-> Cytidine + Phosphate  (cytosol)
   Genes: k141_897_11

8. DATP:cytidine 5'-phosphotransferase, EC 2.7.1.48
   Cytidine + DATP -> CMP + DADP + H+  (cytosol)
   Genes: k141_645_30

9. DCTP:cytidine 5'-phosphotransferase, EC 2.7.1.48
   Cytidine + DCTP -> CMP + DCDP + H+  (cytosol)
   Genes: k141_645_30

10. DGTP:cytidine 5'-phosphotransferase, EC 2.7.1.48
   Cytidine + DGTP -> CMP + DGDP + H+  (cytosol)
   Genes: k141_645_30

11. DTTP:cytidine 5'-phosphotransferase, EC 2.7.1.48
   Cytidine + DTTP -> CMP + DTDP + H+  (cytosol)
   Genes: k141_645_30

12. DUTP:cytidine 5'-phosphotransferase, EC 2.7.1.48
   Cytidine + DUTP <-> CMP + DUDP + H+  (cytosol)
   Genes: k141_645_30

13. ITP:cytidine 5'-phosphotransferase, EC 2.7.1.48
   Cytidine + ITP -> CMP + H+ + IDP  (cytosol)
   Genes: k141_127_1 or k141_645_30

14. Pyruvate kinase(5), EC 2.7.1.40
   H+ + IDP + Phosphoenolpyruvate -> ITP + Pyruvate  (cytosol)
   Genes: k141_434_1

15. Uridine kinase (ITP:Uridine), EC 2.7.1.48
   ITP + Uridine -> H+ + IDP + UMP  (cytosol)
   Genes: k141_127_1 or k141_645_30

16. UTP:cytidine 5'-phosphotransferase, EC 2.7.1.48
   Cytidine + UTP -> CMP + H+ + UDP  (cytosol)
   Genes: k141_645_30

17. RNTR3_2
   CTP + Reduced FMN -> DCTP + FMN C17H19N4O9P + H2O  (cytosol)
   Genes: k141_310_21

18. DCTP:uridine 5'-phosphotransferase, EC 2.7.1.48
   DCTP + Uridine -> DCDP + H+ + UMP  (cytosol)
   Genes: k141_645_30

19. RNTR4_2
   Reduced FMN + UTP -> DUTP + FMN C17H19N4O9P + H2O  (cytosol)
   Genes: k141_310_21

20. DUTP:uridine 5'-phosphotransferase, EC 2.7.1.48
   DUTP + Uridine -> DUDP + H+ + UMP  (cytosol)
   Genes: k141_645_30

21. UTP:uridine 5'-phosphotransferase, EC 2.7.1.48
   Uridine + UTP -> H+ + UDP + UMP  (cytosol)
   Genes: k141_645_30

Genes: k141_361_11, k141_645_30, k141_687_59, k141_728_2, k141_920_10, k141_121_3, k141_128_73, k141_127_1, k141_434_1, k141_897_11, k141_310_21